A KEGG organism pathway
Organism: Chrysemys picta (western painted turtle) (Eukaryotes > Animals > Reptiles > Testudines) (part 12 of 14)
Derived from the reference map by orthology, which does not show that the pathway is active here.

## Further reactions
  Glutathione disulfide <=> Glutathione. Insulin + 2 Glutathione <=> Reduced insulin + Glutathione disulfide (R02824, EC 1.8.4.2). Catalysed by protein-disulfide reductase (glutathione): TXNDC12 (101932560).
  Glutathione disulfide <=> Glutathione. Lipid hydroperoxide + 2 Glutathione <=> Lipid + Glutathione disulfide + 2 H2O (R03167, EC 1.11.1.12). Catalysed by phospholipid-hydroperoxide glutathione peroxidase: GPX4 (101944764).
  Glutathione disulfide <=> Glutathione. Protein dithiol + Glutathione disulfide <=> Protein disulfide + 2 Glutathione (R03915, EC 1.8.4.2). Catalysed by protein-disulfide reductase (glutathione): TXNDC12.
  Glutathione disulfide <=> Glutathione. 2 Glutathione + ROOH <=> Glutathione disulfide + H2O + ROH (R12578, EC 1.11.1.27). Catalysed by peroxiredoxin 6: PRDX6.
  Lc4Cer <=> 3'-isoLM1. CMP-N-acetylneuraminate + Lc4Cer <=> CMP + 3'-isoLM1 (R06153, EC 2.4.3.6). Catalysed by N-acetyllactosaminide alpha-2,3-sialyltransferase (sialyltransferase 6): ST3GAL3 (101943704); beta-galactoside alpha-2,3-sialyltransferase (sialyltransferase 4C): ST3GAL4 (101953037).
  3'-isoLM1 <=> Fuc-3'-isoLM1. GDP-L-fucose + 3'-isoLM1 <=> GDP + Fuc-3'-isoLM1 (R06165, EC 2.4.1.65). Catalysed by galactoside 3(4)-fucosyltransferase 3: 101941134.
  Lc4Cer <=> IV2Fuc-Lc4Cer. GDP-L-fucose + Lc4Cer <=> GDP + IV2Fuc-Lc4Cer (R06156, EC 2.4.1.69). Catalysed by galactoside 2-L-fucosyltransferase 1/2: 101931375, 101931943, 101933588, 101933861, 101936896, 101949841, 101950478, 101950859, 101953396.
  IV2Fuc-Lc4Cer <=> IV2Fuc,III4Fuc-Lc4Cer. GDP-L-fucose + IV2Fuc-Lc4Cer <=> GDP + IV2Fuc,III4Fuc-Lc4Cer (R06163, EC 2.4.1.65). Catalysed by galactoside 3(4)-fucosyltransferase 3: 101941134.
  IV2Fuc-Lc4Cer <=> Type IB glycolipid. UDP-D-galactose + IV2Fuc-Lc4Cer <=> UDP + Type IB glycolipid (R06168, EC 2.4.1.37). Catalysed by histo-blood group ABO system transferase: 101943564, 101944820, 101945105, 101953665.
  Type IB glycolipid <=> BLeb glycolipid. GDP-L-fucose + Type IB glycolipid <=> GDP + BLeb glycolipid (R06164, EC 2.4.1.65). Catalysed by galactoside 3(4)-fucosyltransferase 3: 101941134.
  (Gal)3 (Glc)1 (GlcNAc)1 (Cer)1 <=> Type IB glycolipid. GDP-L-fucose + G00038 <=> GDP + Type IB glycolipid (R06170, EC 2.4.1.69). Catalysed by galactoside 2-L-fucosyltransferase 1/2: 101931375, 101931943, 101933588, 101933861, 101936896, 101949841, 101950478, 101950859, 101953396.
  Paragloboside <=> nLc5Cer. UDP-N-acetyl-D-glucosamine + Paragloboside <=> UDP + nLc5Cer (R05975, EC 2.4.1.149). Catalysed by N-acetyllactosaminide beta-1,3-N-acetylglucosaminyltransferase: 101937115, B3GNT2 (101943630); beta-1,3-N-acetylglucosaminyltransferase 3: B3GNT3 (101936651); beta-1,3-N-acetylglucosaminyltransferase 4: B3GNT4 (101935467), 103305821.
  nLc5Cer <=> nLc6Cer. UDP-D-galactose + nLc5Cer <=> UDP + nLc6Cer (R06033, EC 2.4.1.-). Catalysed by beta-1,4-galactosyltransferase 1: B4GALT1; beta-1,4-galactosyltransferase 3: 101933315, 101952944, B4GALT3; beta-1,4-galactosyltransferase 4: B4GALT4.
  nLc6Cer <=> (Gal)3 (Glc)1 (GlcNAc)3 (Cer)1. UDP-N-acetyl-D-glucosamine + nLc6Cer <=> UDP + G00077 (R06189, EC 2.4.1.150). Catalysed by N-acetyllactosaminide beta-1,6-N-acetylglucosaminyltransferase: GCNT2 (101931709).
  IV3Gala-nLc4-Cer <=> Type II B antigen. GDP-L-fucose + IV3Gala-nLc4-Cer <=> GDP + Type II B antigen (R06027, EC 2.4.1.-). Catalysed by galactoside 2-L-fucosyltransferase 1/2: 101931375, 101931943, 101933588, 101933861, 101936896, 101949841, 101950478, 101950859, 101953396.
  Type II B antigen <=> III3,IV2Fuca,IV3Gala-nLc4-Cer. Type II B antigen + GDP-L-fucose <=> III3,IV2Fuca,IV3Gala-nLc4-Cer + GDP (R13174, EC 2.4.1.65). Catalysed by galactoside 3(4)-fucosyltransferase 3: 101941134.
  Paragloboside <=> IV2Fuc-nLc4Cer. GDP-L-fucose + Paragloboside <=> GDP + IV2Fuc-nLc4Cer (R06024, EC 2.4.1.69). Catalysed by galactoside 2-L-fucosyltransferase 1/2: 101931375, 101931943, 101933588, 101933861, 101936896, 101949841, 101950478, 101950859, 101953396.
  IV2Fuc-nLc4Cer <=> Type II B antigen. UDP-D-galactose + IV2Fuc-nLc4Cer <=> UDP + Type II B antigen (R06029, EC 2.4.1.37). Catalysed by histo-blood group ABO system transferase: 101943564, 101944820, 101945105, 101953665.
  IV2Fuc-nLc4Cer <=> III3,IV2Fuc-nLc4Cer. GDP-L-fucose + IV2Fuc-nLc4Cer <=> GDP + III3,IV2Fuc-nLc4Cer (R06095, EC 2.4.1.152, 2.4.1.65, 2.4.1.-). Catalysed by galactoside 3(4)-fucosyltransferase 3: 101941134; 4-galactosyl-N-acetylglucosaminide 3-alpha-L-fucosyltransferase: FUT9 (101939838); galactoside alpha-1,3-fucosyltransferase 4: FUT4 (101931919).
  Paragloboside <=> III3Fuc-nLc4Cer. GDP-L-fucose + Paragloboside <=> GDP + III3Fuc-nLc4Cer (R06025, EC 2.4.1.152, 2.4.1.65, 2.4.1.-). Catalysed by galactoside 3(4)-fucosyltransferase 3: 101941134; 4-galactosyl-N-acetylglucosaminide 3-alpha-L-fucosyltransferase: FUT9; galactoside alpha-1,3-fucosyltransferase 4: FUT4.
  Paragloboside <=> IV4Gala-nLc4-Cer. UDP-D-galactose + Paragloboside <=> UDP + IV4Gala-nLc4-Cer (R11375, EC 2.4.1.228). Catalysed by lactosylceramide 4-alpha-galactosyltransferase: A4GALT.
  Paragloboside <=> PX2. UDP-N-acetyl-D-galactosamine + Paragloboside <=> UDP + PX2 (R11378, EC 2.4.1.79). Catalysed by galactosylgalactosylglucosylceramide beta-D-acetylgalactosaminyltransferase: B3GALNT1.
  L-Fucose <=> L-Fucono-1,5-lactone. L-Fucose + NAD+ <=> L-Fucono-1,5-lactone + NADH + H+ (R08926, EC 1.1.1.122). Catalysed by D-threo-aldose 1-dehydrogenase: HSD17B14.
  Dolichyl diphosphate <=> Dolichyl phosphate. Dolichyl diphosphate + H2O <=> Dolichyl phosphate + Orthophosphate (R01004, EC 3.6.1.43). Catalysed by dolichyldiphosphatase: DOLPP1 (101945106).
  Peptide <=> L-Proline. Peptide + H2O <=> L-Proline + Peptide (R00135, EC 3.4.11.5). Catalysed by cytosol aminopeptidase: LAP3.
  Pyridoxal <=> Pyridoxal phosphate. Pyridoxal phosphate + H2O <=> Pyridoxal + Orthophosphate (R00173, EC 3.1.3.74). Catalysed by pyridoxal phosphate phosphatase PHOSPHO2: PHOSPHO2.
  P1,P3-Bis(5'-adenosyl) triphosphate <=> ADP. P1,P3-Bis(5'-adenosyl) triphosphate + H2O <=> ADP + AMP (R00187, EC 3.6.1.29). Catalysed by bis(5'-adenosyl)-triphosphatase: FHIT (101938921); ectonucleotide pyrophosphatase/phosphodiesterase family member 4: ENPP4 (101935928).
  4-Hydroxy-2-oxoglutarate <=> Glyoxylate. 4-Hydroxy-2-oxoglutarate <=> Pyruvate + Glyoxylate (R00470, EC 4.1.3.16). Catalysed by 4-hydroxy-2-oxoglutarate aldolase: HOGA1.
  L-Asparagine <=> L-Aspartate. L-Asparagine + H2O <=> L-Aspartate + Ammonia (R00485, EC 3.5.1.1). Catalysed by L-asparaginase / beta-aspartyl-peptidase: ASRGL1 (101938512), 101949232.
  L-Asparagine <=> L-Aspartate. ATP + L-Aspartate + L-Glutamine + H2O <=> AMP + Diphosphate + L-Asparagine + L-Glutamate (R00578, EC 6.3.5.4). Catalysed by asparagine synthase (glutamine-hydrolysing): ASNS (101942480).
  ITP <=> IDP. ITP + H2O <=> IDP + Orthophosphate (R00719, EC 3.6.1.5). Catalysed by apyrase: 101944035, 101946123, ENTPD8, ENTPD1, ENTPD3.
  IDP <=> IMP. IDP + H2O <=> IMP + Orthophosphate (R00961, EC 3.6.1.5, 3.6.1.6, 3.6.1.64). Catalysed by apyrase: 101944035, 101946123, ENTPD8, ENTPD1, ENTPD3; ectonucleoside triphosphate diphosphohydrolase 5/6: ENTPD6, ENTPD5; soluble calcium-activated nucleotidase 1: CANT1; ectonucleoside triphosphate diphosphohydrolase 4: ENTPD4; U8 snoRNA-decapping enzyme: 101939820.
  ITP <=> IMP. ITP + H2O <=> IMP + Diphosphate (R00720, EC 3.6.1.66). Catalysed by XTP/dITP diphosphohydrolase: ITPA.
  ITP <=> IDP. ATP + IDP <=> ADP + ITP (R00722, EC 2.7.4.6). Catalysed by nucleoside-diphosphate kinase: NME7, NME6, NME3, 101950541, NME1, NME4; adenylate/nucleoside-diphosphate kinase: AK9.
  Ethanol <=> Acetaldehyde. Ethanol + NADP+ <=> Acetaldehyde + NADPH + H+ (R00746, EC 1.1.1.2). Catalysed by alcohol dehydrogenase (NADP+): AKR1A1.
  Ethanol <=> Acetaldehyde. Ethanol + NAD+ <=> Acetaldehyde + NADH + H+ (R00754, EC 1.1.1.1). Catalysed by S-(hydroxymethyl)glutathione dehydrogenase / alcohol dehydrogenase: 101949414; alcohol dehydrogenase 1/7: 101948149, 101952436; alcohol dehydrogenase 4: 101948797.
  D-Sorbitol <=> D-Fructose. D-Sorbitol + NAD+ <=> D-Fructose + NADH + H+ (R00875, EC 1.1.1.14). Catalysed by L-iditol 2-dehydrogenase: SORD.
  beta-Alanyl-L-arginine <=> beta-Alanine. ATP + L-Arginine + beta-Alanine <=> ADP + Orthophosphate + beta-Alanyl-L-arginine (R00912, EC 6.3.2.11). Catalysed by carnosine synthase: CARNS1.
  P1,P4-Bis(5'-uridyl) tetraphosphate <=> UTP. P1,P4-Bis(5'-uridyl) tetraphosphate + H2O <=> UTP + UMP (R00969, EC 3.6.1.17). Catalysed by bis(5'-nucleosidyl)-tetraphosphatase: NUDT2.
  Dolichyl phosphate D-mannose <=> GDP-mannose + Dolichyl phosphate. GDP-mannose + Dolichyl phosphate <=> GDP + Dolichyl phosphate D-mannose (R01009, EC 2.4.1.83). Catalysed by dolichol-phosphate mannosyltransferase: DPM1 (101934472); dolichol phosphate-mannose biosynthesis regulatory protein: DPM2; dolichol-phosphate mannosyltransferase subunit 3: DPM3 (101931898).
  D-Ribose <=> D-Ribose 5-phosphate. ATP + D-Ribose <=> ADP + D-Ribose 5-phosphate (R01051, EC 2.7.1.15). Catalysed by ribokinase: RBKS (101944631).
  ADP-ribose <=> D-Ribose 5-phosphate. ADP-ribose + H2O <=> AMP + D-Ribose 5-phosphate (R01054, EC 3.6.1.13, 3.6.1.53). Catalysed by manganese-dependent ADP-ribose/CDP-alcohol diphosphatase: ADPRM (101938771); ADP-ribose diphosphatase / 8-oxo-dGDP phosphatase / ADP-D-ribose pyrophosphorylase: NUDT5 (101938331); ADP-ribose diphosphatase: NUDT9 (101932880).
  Histamine <=> L-Histidine. L-Histidine <=> Histamine + CO2 (R01167, EC 4.1.1.22). Catalysed by histidine decarboxylase: HDC (101938873).
  P1,P4-Bis(5'-guanosyl) tetraphosphate <=> GTP. P1,P4-Bis(5'-guanosyl) tetraphosphate + H2O <=> GTP + GMP (R01232, EC 3.6.1.17). Catalysed by bis(5'-nucleosidyl)-tetraphosphatase: NUDT2.
  2-Oxosuccinamate <=> Oxaloacetate. 2-Oxosuccinamate + H2O <=> Oxaloacetate + Ammonia (R00348, EC 3.5.1.3). Catalysed by omega-amidase: NIT2.
  Acyl-[acyl-carrier protein] <=> trans-2,3-Dehydroacyl-[acyl-carrier protein]. Acyl-[acyl-carrier protein] + NADP+ <=> trans-2,3-Dehydroacyl-[acyl-carrier protein] + NADPH + H+ (R01404, EC 1.3.1.-). Catalysed by fatty acid synthase, animal type: FASN; mitochondrial enoyl-[acyl-carrier protein] reductase / trans-2-enoyl-CoA reductase: MECR.
  D-Xylose <=> Xylitol. Xylitol + NADP+ <=> D-Xylose + NADPH + H+ (R01431, EC 1.1.1.21). Catalysed by aldehyde reductase: 101941450, 101945074.
  Cob(I)alamin <=> Cobamide coenzyme. ATP + Cob(I)alamin <=> Triphosphate + Cobamide coenzyme (R01492, EC 2.5.1.17). Catalysed by cob(I)alamin adenosyltransferase: MMAB.
  Deoxycytidine <=> dCMP. dCMP + H2O <=> Deoxycytidine + Orthophosphate (R01664, EC 3.1.3.5, 3.1.3.89). Catalysed by 5'-nucleotidase: NT5M, 101931885, NT5C, NT5C2, NT5C1B, NT5C1A, NT5DC4, 101953472; 5'-deoxynucleotidase: HDDC2; 5'-nucleotidase: NT5E.
  Deoxycytidine <=> dCMP. ATP + Deoxycytidine <=> ADP + dCMP (R01666, EC 2.7.1.74). Catalysed by deoxycitidine/deoxyadenosine/deoxyguanosine kinase: DCK.
  Butanoic acid <=> Butanoyl-CoA. ATP + Butanoic acid + CoA <=> AMP + Diphosphate + Butanoyl-CoA (R01176, EC 6.2.1.2). Catalysed by medium-chain acyl-CoA synthetase: ACSM3 (101938767), 101939672, 101939958, 101940230.
  Pyridoxal <=> 4-Pyridoxate. Pyridoxal + Oxygen + H2O <=> 4-Pyridoxate + Hydrogen peroxide (R01709, EC 1.2.3.1). Catalysed by aldehyde oxidase: 101949109, AOX1.
  Pyridoxal <=> Pyridoxamine. Pyridoxamine + H2O + Oxygen <=> Pyridoxal + Ammonia + Hydrogen peroxide (R01710, EC 1.4.3.5). Catalysed by pyridoxamine 5'-phosphate oxidase: PNPO.
  Pyridoxal <=> Pyridoxine. Pyridoxine + Oxygen <=> Pyridoxal + Hydrogen peroxide (R01711, EC 1.4.3.5). Catalysed by pyridoxamine 5'-phosphate oxidase: PNPO.
  (R)-S-Lactoylglutathione <=> (R)-Lactate. (R)-S-Lactoylglutathione + H2O <=> Glutathione + (R)-Lactate (R01736, EC 3.1.2.6). Catalysed by hydroxyacylglutathione hydrolase: HAGH (101939520).
  D-Sorbitol <=> alpha-D-Glucose. D-Sorbitol + NADP+ <=> alpha-D-Glucose + NADPH + H+ (R01787, EC 1.1.1.21). Catalysed by aldehyde reductase: 101941450, 101945074.
  Sedoheptulose <=> Sedoheptulose 7-phosphate. ATP + Sedoheptulose <=> ADP + Sedoheptulose 7-phosphate (R01844, EC 2.7.1.14). Catalysed by sedoheptulokinase: SHPK (101943394).
  D-Glucosamine <=> D-Glucosamine 6-phosphate. ATP + D-Glucosamine <=> ADP + D-Glucosamine 6-phosphate (R01961, EC 2.7.1.1). Catalysed by hexokinase: HK1, HKDC1, 101943345, HK3.
  Histamine <=> Imidazole-4-acetaldehyde. Histamine + Oxygen + H2O <=> Imidazole-4-acetaldehyde + Ammonia + Hydrogen peroxide (R02150, EC 1.4.3.22). Catalysed by diamine oxidase: AOC1.
  Imidazole-4-acetaldehyde <=> Imidazole-4-acetate. Imidazole-4-acetaldehyde + NAD+ + H2O <=> Imidazole-4-acetate + NADH + H+ (R04065, EC 1.2.1.3). Catalysed by aldehyde dehydrogenase (NAD+): ALDH3A2, ALDH16A1, ALDH2; aldehyde dehydrogenase family 9 member A1: ALDH9A1; aldehyde dehydrogenase family 7 member A1: ALDH7A1.
  Histamine <=> N-Methylhistamine. S-Adenosyl-L-methionine + Histamine <=> S-Adenosyl-L-homocysteine + N-Methylhistamine (R02155, EC 2.1.1.8). Catalysed by histamine N-methyltransferase: HNMT (101935284).
  N-Methylhistamine <=> Methylimidazole acetaldehyde. N-Methylhistamine + H2O + Oxygen <=> Methylimidazole acetaldehyde + Ammonia + Hydrogen peroxide (R04674, EC 1.4.3.22, 1.4.3.4). Catalysed by monoamine oxidase: 101932805, 101933084; diamine oxidase: AOC1.
  5alpha-Pregnane-3,20-dione <=> Progesterone. 5alpha-Pregnane-3,20-dione + NADP+ <=> Progesterone + NADPH + H+ (R02208, EC 1.3.1.22). Catalysed by 3-oxo-5-alpha-steroid 4-dehydrogenase 1: SRD5A1; 3-oxo-5-alpha-steroid 4-dehydrogenase 2: SRD5A2; 3-oxo-5-alpha-steroid 4-dehydrogenase 3 / polyprenol reductase: SRD5A3.
  Prostaglandin H2 <=> Prostaglandin G2. Prostaglandin H2 + Acceptor + H2O <=> Prostaglandin G2 + Reduced acceptor (R00073, EC 1.14.99.1). Catalysed by prostaglandin-endoperoxide synthase 1: PTGS1 (101945575); prostaglandin-endoperoxide synthase 2: PTGS2 (101941281).
  Prostaglandin G2 <=> Arachidonate. Arachidonate + 2 Oxygen <=> Prostaglandin G2 (R01590, EC 1.14.99.1). Catalysed by prostaglandin-endoperoxide synthase 1: PTGS1; prostaglandin-endoperoxide synthase 2: PTGS2.
  Arachidonate <=> Phosphatidylcholine. Phosphatidylcholine + H2O <=> 1-Acyl-sn-glycero-3-phosphocholine + Arachidonate (R01317, EC 3.1.1.4). Catalysed by secretory phospholipase A2: PROCA1, 101932432, 101932692, PLA2G10, PLA2G3, PLA2G12B, PLA2G1B, 101948582, 101950940, PLA2G12A; phospholipase B1, membrane-associated: PLB1; cytosolic phospholipase A2: 101934086, 101934370, 101934642, 101934938, 101935221, 101935501, PLA2G4F, 101935895, 101942789, PLA2G4A, 101949272, 101951104, 112060933; HRAS-like suppressor 3: 101931683, 101937232, 101950913, 101951554, 101952358, 101952614.
  12(S)-HPETE <=> Hepoxilin A3 (R07039, EC 5.4.4.7). Catalysed by hydroperoxy icosatetraenoate dehydratase/isomerase: 101934678, 101948565.
  12(S)-HPETE <=> Hepoxilin B3 (R07040, EC 5.4.4.7). Catalysed by hydroperoxy icosatetraenoate dehydratase/isomerase: 101934678, 101948565.
  Arachidonate <=> 12(R)-HPETE. Arachidonate + Oxygen <=> 12(R)-HPETE (R07038, EC 1.13.11.-). Catalysed by arachidonate 12-lipoxygenase (R-type): 101931286.
  Arachidonate <=> 14,15-EET. Arachidonate + Oxygen + NADPH + H+ <=> 14,15-EET + NADP+ + H2O (R07048, EC 1.14.14.1). Catalysed by cytochrome P450 family 2 subfamily C: 101945572, 101950120; cytochrome P450 family 2 subfamily J: 101937882, CYP2J19 (101938148), 103305685.
  14,15-EET <=> 14,15-DHET. 14,15-EET + H2O <=> 14,15-DHET (R07108, EC 3.3.2.10). Catalysed by soluble epoxide hydrolase / lipid-phosphate phosphatase: EPHX2.
  Arachidonate <=> 11,12-EET. Arachidonate + Oxygen + NADPH + H+ <=> 11,12-EET + NADP+ + H2O (R07050, EC 1.14.14.1). Catalysed by cytochrome P450 family 2 subfamily C: 101945572, 101950120; cytochrome P450 family 2 subfamily J: 101937882, CYP2J19, 103305685.
  11,12-EET <=> 11,12-DHET. 11,12-EET + H2O <=> 11,12-DHET (R07109, EC 3.3.2.10). Catalysed by soluble epoxide hydrolase / lipid-phosphate phosphatase: EPHX2.
  Arachidonate <=> 8,9-EET. Arachidonate + Oxygen + NADPH + H+ <=> 8,9-EET + NADP+ + H2O (R07051, EC 1.14.14.1). Catalysed by cytochrome P450 family 2 subfamily C: 101945572, 101950120; cytochrome P450 family 2 subfamily J: 101937882, CYP2J19, 103305685.
  8,9-EET <=> 8,9-DHET. 8,9-EET + H2O <=> 8,9-DHET (R07110, EC 3.3.2.10). Catalysed by soluble epoxide hydrolase / lipid-phosphate phosphatase: EPHX2.
  Arachidonate <=> 5,6-EET. Arachidonate + Oxygen + NADPH + H+ <=> 5,6-EET + NADP+ + H2O (R07052, EC 1.14.14.1). Catalysed by cytochrome P450 family 2 subfamily C: 101945572, 101950120; cytochrome P450 family 2 subfamily J: 101937882, CYP2J19, 103305685.
  5,6-EET <=> 5,6-DHET. 5,6-EET + H2O <=> 5,6-DHET (R07111, EC 3.3.2.10). Catalysed by soluble epoxide hydrolase / lipid-phosphate phosphatase: EPHX2.
  Prostaglandin H2 <=> Prostaglandin I2 (R02267, EC 5.3.99.4). Catalysed by prostacyclin synthase: PTGIS (101948711).
  Prostaglandin D2 <=> Prostaglandin H2. Prostaglandin H2 <=> Prostaglandin D2 (R02266, EC 5.3.99.2). Catalysed by prostaglandin-H2 D-isomerase: PTGDS (101934059); prostaglandin-H2 D-isomerase / glutathione transferase: HPGDS.
  Thromboxane A2 <=> Prostaglandin H2. Prostaglandin H2 <=> Thromboxane A2 (R02268, EC 5.3.99.5). Catalysed by thromboxane-A synthase: TBXAS1 (101953436).
  Nicotinamide-beta-riboside <=> Nicotinamide. Nicotinamide-beta-riboside + Orthophosphate <=> Nicotinamide + alpha-D-Ribose 1-phosphate (R02294, EC 2.4.2.1). Catalysed by purine-nucleoside phosphorylase: PNP.
  Nicotinamide-beta-riboside <=> Nicotinamide D-ribonucleotide. Nicotinamide D-ribonucleotide + H2O <=> Nicotinamide-beta-riboside + Orthophosphate (R02323, EC 3.1.3.5). Catalysed by 5'-nucleotidase: NT5M, 101931885, NT5C, NT5C2, NT5C1B, NT5C1A, NT5DC4, 101953472; 5'-nucleotidase: NT5E.
  Nicotinamide D-ribonucleotide <=> NAD+. NAD+ + H2O <=> AMP + Nicotinamide D-ribonucleotide (R00103, EC 3.6.1.22, 3.6.1.9). Catalysed by ectonucleotide pyrophosphatase/phosphodiesterase family member 1/3: ENPP1, ENPP3; NAD+ diphosphatase: NUDT13, NUDT12.
  Nicotinamide D-ribonucleotide <=> NAD+. ATP + Nicotinamide D-ribonucleotide <=> Diphosphate + NAD+ (R00137, EC 2.7.7.1, 2.7.7.18). Catalysed by nicotinamide mononucleotide adenylyltransferase: NMNAT1, NMNAT2, NMNAT3.
  Nicotinamide D-ribonucleotide <=> Nicotinamide. Nicotinamide D-ribonucleotide + Diphosphate <=> Nicotinamide + 5-Phospho-alpha-D-ribose 1-diphosphate (R01271, EC 2.4.2.12). Catalysed by nicotinamide phosphoribosyltransferase: NAMPT (101948767).
  Bilirubin <=> Bilirubin beta-diglucuronide. 2 UDP-glucuronate + Bilirubin <=> 2 UDP + Bilirubin beta-diglucuronide (R02389, EC 2.4.1.17). Catalysed by glucuronosyltransferase: 101936446, 101946980, 112060180.
  Bilirubin <=> Biliverdin. Bilirubin + NAD+ <=> Biliverdin + NADH + H+ (R02391, EC 1.3.1.24). Catalysed by biliverdin reductase: BLVRA (101950655); biliverdin reductase / flavin reductase: BLVRB (101948417).
  Bilirubin <=> Biliverdin. Bilirubin + NADP+ <=> Biliverdin + NADPH + H+ (R02393, EC 1.3.1.24). Catalysed by biliverdin reductase: BLVRA; biliverdin reductase / flavin reductase: BLVRB.
  Cysteamine <=> Hypotaurine. Cysteamine + Oxygen <=> Hypotaurine (R02467, EC 1.13.11.19). Catalysed by cysteamine dioxygenase: ADO (101931118).
  Deoxycytidine <=> Deoxyuridine. Deoxycytidine + H2O <=> Deoxyuridine + Ammonia (R02485, EC 3.5.4.5). Catalysed by cytidine deaminase: CDA.
  Deoxyuridine <=> dUMP. ATP + Deoxyuridine <=> ADP + dUMP (R02099, EC 2.7.1.21). Catalysed by thymidine kinase: TK1, TK2.
  Deoxyuridine <=> dUMP. dUMP + H2O <=> Deoxyuridine + Orthophosphate (R02102, EC 3.1.3.5, 3.1.3.89). Catalysed by 5'-nucleotidase: NT5M, 101931885, NT5C, NT5C2, NT5C1B, NT5C1A, NT5DC4, 101953472; 5'-deoxynucleotidase: HDDC2; 5'-nucleotidase: NT5E.
  Deoxyuridine <=> Uracil. Deoxyuridine + Orthophosphate <=> Uracil + 2-Deoxy-D-ribose 1-phosphate (R02484, EC 2.4.2.3, 2.4.2.4, 2.4.2.1). Catalysed by uridine phosphorylase: UPP1, UPP2; thymidine phosphorylase: TYMP; purine-nucleoside phosphorylase: PNP.
  (R)-Lactaldehyde <=> Methylglyoxal. (R)-Lactaldehyde + NAD+ <=> Methylglyoxal + NADH + H+ (R02527, EC 1.1.1.79). Catalysed by glyoxylate/hydroxypyruvate reductase: GRHPR, 101940973.
  (R)-S-Lactoylglutathione <=> Methylglyoxal. (R)-S-Lactoylglutathione <=> Glutathione + Methylglyoxal (R02530, EC 4.4.1.5). Catalysed by lactoylglutathione lyase: GLO1 (101931813).
  Prostaglandin F2alpha <=> Prostaglandin E2. Prostaglandin F2alpha + NADP+ <=> Prostaglandin E2 + NADPH + H+ (R02581, EC 1.1.1.184, 1.1.1.189). Catalysed by carbonyl reductase 1: 101937374.
  Prostaglandin E2 <=> Prostaglandin H2. Prostaglandin H2 <=> Prostaglandin E2 (R02265, EC 5.3.99.3). Catalysed by microsomal prostaglandin-E synthase 2: PTGES2 (101932786); microsomal prostaglandin-E synthase 1: PTGES (101941196); cytosolic prostaglandin-E synthase: PTGES3 (101945250).
  N-Trimethyl-2-aminoethylphosphonate <=> CMP-N-trimethyl-2-aminoethylphosphonate. CTP + N-Trimethyl-2-aminoethylphosphonate <=> Diphosphate + CMP-N-trimethyl-2-aminoethylphosphonate (R02590, EC 2.7.7.15). Catalysed by choline-phosphate cytidylyltransferase: PCYT1A, PCYT1B.
  CMP-N-trimethyl-2-aminoethylphosphonate <=> Diacylglyceryl-N-trimethyl-2-aminoethylphosphonate. CMP-N-trimethyl-2-aminoethylphosphonate + 1,2-Diacyl-sn-glycerol <=> CMP + Diacylglyceryl-N-trimethyl-2-aminoethylphosphonate (R04922, EC 2.7.8.2). Catalysed by diacylglycerol cholinephosphotransferase: CHPT1; choline/ethanolamine phosphotransferase: CEPT1.
  beta-D-Fructose 2,6-bisphosphate <=> beta-D-Fructose 6-phosphate. beta-D-Fructose 2,6-bisphosphate + H2O <=> beta-D-Fructose 6-phosphate + Orthophosphate (R02731, EC 3.1.3.46). Catalysed by 6-phosphofructo-2-kinase / fructose-2,6-biphosphatase 3: PFKFB3 (101932424); fructose-2,6-bisphosphatase: TIGAR (101939687).
  beta-D-Fructose 6-phosphate <=> alpha-D-Glucose 6-phosphate. alpha-D-Glucose 6-phosphate <=> beta-D-Fructose 6-phosphate (R02740, EC 5.3.1.9). Catalysed by glucose-6-phosphate isomerase: GPI.
  2-Deoxy-D-ribose 1-phosphate <=> 2-Deoxy-D-ribose 5-phosphate (R02749, EC 5.4.2.7). Catalysed by phosphoglucomutase / phosphopentomutase: PGM2.
  2-Deoxy-D-ribose 5-phosphate <=> D-Glyceraldehyde 3-phosphate. 2-Deoxy-D-ribose 5-phosphate <=> D-Glyceraldehyde 3-phosphate + Acetaldehyde (R01066, EC 4.1.2.4). Catalysed by deoxyribose-phosphate aldolase: DERA (101954151).
  2-Deoxy-D-ribose 5-phosphate <=> Deoxyribose. 2-Deoxy-D-ribose 5-phosphate + ADP <=> Deoxyribose + ATP (R02750, EC 2.7.1.15). Catalysed by ribokinase: RBKS.
  3-Oxoacyl-[acyl-carrier protein] <=> (3R)-3-Hydroxyacyl-[acyl-carrier protein]. (3R)-3-Hydroxyacyl-[acyl-carrier protein] + NADP+ <=> 3-Oxoacyl-[acyl-carrier protein] + NADPH + H+ (R02767, EC 1.1.1.-). Catalysed by carbonyl reductase 4 / 3-oxoacyl-[acyl-carrier protein] reductase beta subunit: CBR4.
  P1,P4-Bis(5'-xanthosyl) tetraphosphate <=> XTP. P1,P4-Bis(5'-xanthosyl) tetraphosphate + H2O <=> XTP + Xanthosine 5'-phosphate (R02805, EC 3.6.1.17). Catalysed by bis(5'-nucleosidyl)-tetraphosphatase: NUDT2.
  XTP <=> Xanthosine 5'-phosphate. XTP + H2O <=> Xanthosine 5'-phosphate + Diphosphate (R02720, EC 3.6.1.66). Catalysed by XTP/dITP diphosphohydrolase: ITPA.
  21-Deoxycortisol <=> Cortisol. 21-Deoxycortisol + [Reduced NADPH---hemoprotein reductase] + Oxygen <=> Cortisol + [Oxidized NADPH---hemoprotein reductase] + H2O (R02838, EC 1.14.14.16). Catalysed by steroid 21-monooxygenase: 101950331.
  5-Hydroxyindoleacetaldehyde <=> Serotonin. Serotonin + H2O + Oxygen <=> 5-Hydroxyindoleacetaldehyde + Ammonia + Hydrogen peroxide (R02908, EC 1.4.3.4). Catalysed by monoamine oxidase: 101932805, 101933084.
  Pantetheine <=> Pantetheine 4'-phosphate. ATP + Pantetheine <=> ADP + Pantetheine 4'-phosphate (R02971, EC 2.7.1.33). Catalysed by type II pantothenate kinase: PANK3, PANK1, PANK2.
  Leukotriene B4 <=> Leukotriene A4. Leukotriene A4 + H2O <=> Leukotriene B4 (R03057, EC 3.3.2.6). Catalysed by leukotriene-A4 hydrolase: LTA4H (101951914).
  Leukotriene A4 <=> 5(S)-HPETE. 5(S)-HPETE <=> Leukotriene A4 + H2O (R03058, EC 1.13.11.34). Catalysed by arachidonate 5-lipoxygenase: ALOX5 (101932214).
  5(S)-HPETE <=> Arachidonate. Arachidonate + Oxygen <=> 5(S)-HPETE (R01595, EC 1.13.11.34). Catalysed by arachidonate 5-lipoxygenase: ALOX5.
  5(S)-HPETE <=> 5(S)-HETE. 2 Glutathione + 5(S)-HPETE <=> Glutathione disulfide + 5(S)-HETE + H2O (R07034, EC 1.11.1.12). Catalysed by phospholipid-hydroperoxide glutathione peroxidase: GPX4.
  Leukotriene C4 <=> Leukotriene A4. Leukotriene A4 + Glutathione <=> Leukotriene C4 (R03059, EC 4.4.1.20). Catalysed by leukotriene-C4 synthase: 101945657.
  3-Mercaptolactate <=> Mercaptopyruvate. 3-Mercaptolactate + NAD+ <=> Mercaptopyruvate + NADH + H+ (R03104, EC 1.1.1.27). Catalysed by L-lactate dehydrogenase: LDHB, 101953234.
  N-Formyl-L-aspartate <=> L-Aspartate. N-Formyl-L-aspartate + H2O <=> Formate + L-Aspartate (R00526, EC 3.5.1.15). Catalysed by aspartoacylase: ASPA.
  4-Trimethylammoniobutanal <=> 4-Trimethylammoniobutanoate. 4-Trimethylammoniobutanal + NAD+ + H2O <=> 4-Trimethylammoniobutanoate + NADH + H+ (R03283, EC 1.2.1.3, 1.2.1.47). Catalysed by aldehyde dehydrogenase (NAD+): ALDH3A2, ALDH16A1, ALDH2; aldehyde dehydrogenase family 9 member A1: ALDH9A1; aldehyde dehydrogenase family 7 member A1: ALDH7A1.
  4-Trimethylammoniobutanoate <=> Carnitine. 4-Trimethylammoniobutanoate + 2-Oxoglutarate + Oxygen <=> Carnitine + Succinate + CO2 (R02397, EC 1.14.11.1). Catalysed by gamma-butyrobetaine dioxygenase: BBOX1 (101940563).
  Pseudouridine <=> Pseudouridine 5'-phosphate. ATP + Pseudouridine <=> ADP + Pseudouridine 5'-phosphate (R03315, EC 2.7.1.83). Catalysed by pseudouridylate synthase / pseudouridine kinase: 101947688.
  D-myo-Inositol 1,3-bisphosphate <=> Inositol 1-phosphate. D-myo-Inositol 1,3-bisphosphate + H2O <=> Inositol 1-phosphate + Orthophosphate (R03330, EC 3.1.3.64). Catalysed by myotubularin: MTM1.
  Protein lysine <=> Procollagen 5-hydroxy-L-lysine. Protein lysine + 2-Oxoglutarate + Oxygen <=> Procollagen 5-hydroxy-L-lysine + Succinate + CO2 (R03376, EC 1.14.11.4). Catalysed by procollagen-lysine,2-oxoglutarate 5-dioxygenase 1: PLOD1 (101944198); procollagen-lysine,2-oxoglutarate 5-dioxygenase 2: PLOD2 (101949154); lysyl hydroxylase/galactosyltransferase/glucosyltransferase: PLOD3 (101943910).
  Procollagen 5-hydroxy-L-lysine <=> 5-(D-Galactosyloxy)-L-lysine-procollagen. UDP-alpha-D-galactose + Procollagen 5-hydroxy-L-lysine <=> UDP + 5-(D-Galactosyloxy)-L-lysine-procollagen (R03380, EC 2.4.1.50). Catalysed by collagen beta-1,O-galactosyltransferase: COLGALT2 (101931851), COLGALT1 (101949377); lysyl hydroxylase/galactosyltransferase/glucosyltransferase: PLOD3.
  L-Hydroxylysine <=> 5-Phosphooxy-L-lysine. GTP + L-Hydroxylysine <=> GDP + 5-Phosphooxy-L-lysine (R03378, EC 2.7.1.81). Catalysed by hydroxylysine kinase: HYKK (101945644).
  5-Phosphooxy-L-lysine <=> L-2-Aminoadipate 6-semialdehyde. 5-Phosphooxy-L-lysine + H2O <=> L-2-Aminoadipate 6-semialdehyde + Ammonia + Orthophosphate (R10270, EC 4.2.3.134). Catalysed by 5-phosphonooxy-L-lysine phospho-lyase: PHYKPL (101930924).
  1-(1-Alkenyl)-sn-glycero-3-phosphoethanolamine <=> sn-Glycero-3-phosphoethanolamine. 1-(1-Alkenyl)-sn-glycero-3-phosphoethanolamine + H2O <=> Aldehyde + sn-Glycero-3-phosphoethanolamine (R03415, EC 3.3.2.2). Catalysed by alkenylglycerophosphocholine hydrolase: 101933306, TMEM86A (101951519), 103307009.
  N6,N6,N6-Trimethyl-L-lysine <=> (3S)-3-Hydroxy-N6,N6,N6-trimethyl-L-lysine. N6,N6,N6-Trimethyl-L-lysine + 2-Oxoglutarate + Oxygen <=> (3S)-3-Hydroxy-N6,N6,N6-trimethyl-L-lysine + Succinate + CO2 (R03451, EC 1.14.11.8). Catalysed by trimethyllysine dioxygenase: TMLHE (101937011).
  1D-myo-Inositol 3,4,5,6-tetrakisphosphate <=> 1D-myo-Inositol 1,3,4,5,6-pentakisphosphate. ATP + 1D-myo-Inositol 3,4,5,6-tetrakisphosphate <=> ADP + 1D-myo-Inositol 1,3,4,5,6-pentakisphosphate (R03479, EC 2.7.1.134). Catalysed by inositol-1,3,4-trisphosphate 5/6-kinase / inositol-tetrakisphosphate 1-kinase: ITPK1, 101949054.
  Phylloquinone <=> Vitamin K1 epoxide. Phylloquinone + Oxidized dithiothreitol + H2O <=> Vitamin K1 epoxide + Dithiothreitol (R03511, EC 1.17.4.4). Catalysed by vitamin-K-epoxide reductase (warfarin-sensitive): VKORC1L1 (101932287), 101952869.

Name of this pathway: Metabolic pathways - Chrysemys picta (western painted turtle)
KEGG pathway cpic01100
